# Degradation of aromatic compounds - Microbacterium triticisoli
KEGG pathway mimz01220
Organism: Microbacterium triticisoli (Prokaryotes > Bacteria > Actinomycetota > Microbacterium)
Derived from the reference map by orthology, which does not show that the pathway is active here.
Only part of this genome's gene assignments is listed here.
Class: Pathway map

Reactions
* 2-Hydroxy-5-carboxymethylmuconate semialdehyde => 5-Carboxymethyl-2-hydroxymuconate. 2-Hydroxy-5-carboxymethylmuconate semialdehyde + NAD+ + H2O <=> 5-Carboxymethyl-2-hydroxymuconate + NADH + H+ (R04418, EC 1.2.1.60). Catalysed by 5-carboxymethyl-2-hydroxymuconic-semialdehyde dehydrogenase: hpaE (OED01_11575).
